One subsystem of ST_LMG18311 (SizheQiu/DLTKcat), a genome-scale metabolic model of an organism or community that the file does not name: 59 reactions and 25 genes.
The model file names no subsystems; reactions are grouped by the subsystem or pathway that their identifiers have in BiGG, VMH, KEGG or MetaCyc, so a group may be only a fragment of its pathway.

reaction | equation | compartment | EC | gene rule | PMID
adenylate kinase | AMP + ATP(4-) ⇌ 2 ADP | cytosol | 2.7.4.3 | stu1913 | -
ADPribose diphosphatase | ADPribose + H2O → AMP + 2 H+ + alpha-D-Ribose 5-phosphate | cytosol | 3.6.1.13 | stu0564 | -
Cytosine deaminase | Cytosine + H2O + H+ → Ammonium + Uracil | cytosol | 3.5.4.1 | stu1844 | -
purine nucleoside phosphatase deoxyuridine | Deoxyuridine + phosphate ⇌ 2-Deoxy-D-ribose 1-phosphate + Uracil | cytosol | 2.4.2.1, 2.4.2.2, 2.4.2.3 | stu0941 or stu1113 or stu1117 | -
purine nucleoside phosphorylase Deoxyadenosine | Deoxyadenosine + phosphate ⇌ 2-Deoxy-D-ribose 1-phosphate + Adenine | cytosol | 2.4.2.1 | stu0941 or stu1113 or stu1117 | -
purine nucleoside phosphorylase Deoxyguanosine | Deoxyguanosine + phosphate ⇌ 2-Deoxy-D-ribose 1-phosphate + Guanine | cytosol | 2.4.2.1, 2.4.2.4 | stu0941 or stu1113 or stu1117 | -
purine nucleoside phosphorylase Deoxyinosine | Deoxyinosine + phosphate ⇌ 2-Deoxy-D-ribose 1-phosphate + Hypoxanthine | cytosol | 2.4.2.1, 2.4.2.4 | stu0941 or stu1113 or stu1117 | -
hypoxanthine phosphoribosyltransferase Hypoxanthine | Hypoxanthine + 5-Phospho-alpha-D-ribose 1-diphosphate → IMP + Diphosphate | cytosol | 2.4.2.8 | stu0011 | -
5 nucleotidase IMP | H2O + IMP → Inosine + phosphate | cytosol | 3.1.3.5, 3.1.3.99 | stu0979 | -
purine nucleoside phosphorylase Inosine | Inosine + phosphate ⇌ Hypoxanthine + alpha-D-Ribose 1-phosphate | cytosol | 2.4.2.1, 2.4.2.15 | stu0941 or stu1113 or stu1117 | -
purine nucleoside phosphorylase Adenosine | Adenosine + phosphate ⇌ Adenine + alpha-D-Ribose 1-phosphate | cytosol | 2.4.2.1 | stu0941 or stu1113 or stu1117 | -
adenine phosphoribosyltransferase | Adenine + 5-Phospho-alpha-D-ribose 1-diphosphate → AMP + Diphosphate | cytosol | 2.4.2.7, 2.4.2.8 | stu1223 | -
purine nucleoside phosphorylase Guanosine | Guanosine + phosphate ⇌ Guanine + alpha-D-Ribose 1-phosphate | cytosol | 2.4.2.1, 2.4.2.15 | stu0941 or stu1113 or stu1117 | -
guanine phosphoribosyltransferase | Guanine + 5-Phospho-alpha-D-ribose 1-diphosphate → GMP + Diphosphate | cytosol | 2.4.2.22, 2.4.2.7, 2.4.2.8 | stu0011 | -
guanylate kinase GMPATP | ATP(4-) + GMP ⇌ ADP + GDP | cytosol | 2.7.4.8 | stu1431 | -
5 nucleotidase GMP | GMP + H2O → Guanosine + phosphate | cytosol | 3.1.3.5 | stu0979 | -
purine nucleoside phosphorylase Xanthosine | phosphate + Xanthosine ⇌ alpha-D-Ribose 1-phosphate + Xanthine | cytosol | 2.4.2.-, 2.4.2.1 | stu0941 or stu1113 or stu1117 | -
xanthine phosphoribosyltransferase | 5-Phospho-alpha-D-ribose 1-diphosphate + Xanthine → Diphosphate + Xanthosine 5'-phosphate | cytosol | 2.4.2.22, 2.4.2.8 | - | -
5 nucleotidase XMP | H2O + Xanthosine 5'-phosphate → phosphate + Xanthosine | cytosol | 3.1.3.5 | stu0979 | -
uracil phosphoribosyltransferase | 5-Phospho-alpha-D-ribose 1-diphosphate + Uracil → Diphosphate + UMP | cytosol | 2.4.2.9 | stu0355 or stu0523 | -
5 nucleotidase UMP | H2O + UMP → phosphate + Uridine | cytosol | 3.1.3.5 | stu0979 | -
uridine kinase ATPUridine | ATP(4-) + Uridine → ADP + H+ + UMP | cytosol | 2.7.1.213, 2.7.1.48 | stu1260 | -
uridine kinase GTPUridine | GTP + Uridine → GDP + H+ + UMP | cytosol | 2.7.1.48 | stu1260 | -
cytidylate kinase CMP | ATP(4-) + CMP ⇌ ADP + CDP | cytosol | 2.7.4.14, 2.7.4.25 | stu1135 | -
nucleoside diphosphate kinase ATPCDP | ATP(4-) + CDP ⇌ ADP + CTP | cytosol | 2.7.4.6 | stu0906 | -
ribonucleoside triphosphate reductase CTP | CTP + Reduced thioredoxin → dCTP + H2O + Oxidized thioredoxin | cytosol | 1.17.4.2 | stu0144 or stu1963 | -
nucleoside diphosphate kinase ATPdCDP | ATP(4-) + dCDP ⇌ ADP + dCTP | cytosol | 2.7.4.6 | stu0906 | -
ribonucleoside diphosphate reductase CDP | CDP + Reduced thioredoxin → dCDP + H2O + Oxidized thioredoxin | cytosol | 1.17.4.1 | stu1270 and stu1271 | -
cytidylate kinase dCMP | ATP(4-) + dCMP ⇌ ADP + dCDP | cytosol | 2.7.4.13, 2.7.4.14, 2.7.4.25 | stu1135 | -
nucleoside diphosphate kinase ATPGDP | ATP(4-) + GDP ⇌ ADP + GTP | cytosol | 2.7.4.6 | stu0906 | -
nucleoside diphosphate kinase ATPUDP | ATP(4-) + UDP ⇌ ADP + UTP | cytosol | 2.7.4.6 | stu0906 | -
ribonucleoside triphosphate reductase UTP | Reduced thioredoxin + UTP → dUTP + H2O + Oxidized thioredoxin | cytosol | 1.17.4.2 | stu0144 or stu1963 | -
dUTP diphosphatase | dUTP + H2O → dUMP + H+ + Diphosphate | cytosol | 3.6.1.-, 3.6.1.23, 3.6.1.9 | stu1824 | -
5 nucleotidase dUMP | dUMP + H2O → Deoxyuridine + phosphate | cytosol | 3.1.3.5, 3.1.3.89 | stu0979 | -
deoxyuridine kinase ATPDeoxyuridine | ATP(4-) + Deoxyuridine → ADP + dUMP + H+ | cytosol | 2.7.1.145, 2.7.1.21 | stu0751 | -
thymidylate synthase | dUMP + 5,10-Methylenetetrahydrofolate → 7,8-Dihydrofolate + dTMP | cytosol | 2.1.1.45 | stu0578 | -
dTMP kinase | ATP(4-) + dTMP ⇌ ADP + dTDP | cytosol | 2.7.4.12, 2.7.4.13, 2.7.4.9 | stu0489 | -
nucleoside diphosphate kinase ATPdTDP | ATP(4-) + dTDP ⇌ ADP + dTTP | cytosol | 2.7.4.6 | stu0906 | -
5 nucleotidase dTMP | dTMP + H2O → phosphate + Thymidine | cytosol | 3.1.3.35, 3.1.3.5, 3.1.3.89 | stu0979 | -
thymidine kinase ATPthymidine | ATP(4-) + Thymidine → ADP + dTMP + H+ | cytosol | 2.7.1.145, 2.7.1.21 | stu0751 | -
nucleoside diphosphate kinase ATPdUDP | ATP(4-) + dUDP ⇌ ADP + dUTP | cytosol | 2.7.4.6 | stu0906 | -
5 nucleotidase dCMP | dCMP + H2O → Deoxycytidine + phosphate | cytosol | 3.1.3.5, 3.1.3.89 | stu0979 | -
deoxycytidine deaminase | Deoxycytidine + H2O + H+ → Deoxyuridine + Ammonium | cytosol | 3.5.4.5 | stu0807 | -
5 nucleotidase CMP | CMP + H2O → Cytidine + phosphate | cytosol | 3.1.3.5, 3.1.3.91 | stu0979 | -
cytidine deaminase | Cytidine + H2O + H+ → Ammonium + Uridine | cytosol | 3.5.4.5 | stu0807 | -
cytidine kinase ATP | ATP(4-) + Cytidine → ADP + CMP + H+ | cytosol | 2.7.1.213, 2.7.1.48 | stu1260 | -
cytidine kinase GTP | Cytidine + GTP → CMP + GDP + H+ | cytosol | 2.7.1.213, 2.7.1.48 | stu1260 | -
5 nucleotidase dAMP | dAMP + H2O → Deoxyadenosine + phosphate | cytosol | 3.1.3.5, 3.1.3.89 | stu0979 | -
Deoxyadenosine deaminase | Deoxyadenosine + H2O + H+ → Deoxyinosine + Ammonium | cytosol | 3.5.4.4 | stu0750 | -
5 nucleotidase AMP | AMP + H2O → Adenosine + phosphate | cytosol | 3.1.3.5 | stu0979 | -
Adenosine deaminase | Adenosine + H2O + H+ → Inosine + Ammonium | cytosol | 3.5.4.4 | stu0750 | -
5 nucleotidase dGMP | dGMP + H2O → Deoxyguanosine + phosphate | cytosol | 3.1.3.5, 3.1.3.89 | stu0979 | -
ribonucleoside diphosphate reductase ADP | ADP + Reduced thioredoxin → dADP + H2O + Oxidized thioredoxin | cytosol | 1.17.4.1 | stu1270 and stu1271 | -
nucleoside diphosphate kinase ATPdADP | ATP(4-) + dADP ⇌ ADP + dATP | cytosol | 2.7.4.6 | stu0906 | -
ribonucleoside diphosphate reductase GDP | GDP + Reduced thioredoxin → dGDP + H2O + Oxidized thioredoxin | cytosol | 1.17.4.1 | stu1270 and stu1271 | -
nucleoside diphosphate kinase ATPdGDP | ATP(4-) + dGDP ⇌ ADP + dGTP | cytosol | 2.7.4.6 | stu0906 | -
ribonucleoside diphosphate reductase UDP | Reduced thioredoxin + UDP → dUDP + H2O + Oxidized thioredoxin | cytosol | 1.17.4.1 | stu1270 and stu1271 | -
ribonucleoside triphosphate reductase ATP | ATP(4-) + Reduced thioredoxin → dATP + H2O + Oxidized thioredoxin | cytosol | 1.17.4.2 | stu0144 or stu1963 | -
ribonucleoside triphosphate reductase GTP | GTP + Reduced thioredoxin → dGTP + H2O + Oxidized thioredoxin | cytosol | 1.17.4.2 | stu0144 or stu1963 | -

Genes: stu0750, stu1913, stu0564, stu1223, stu1844, stu0807, stu1260, stu1135, stu0489, stu0751, stu0941, stu1113, stu1117, stu1824, stu1431, stu0011, stu0906, stu0979, stu1270, stu1271, stu0144, stu1963, stu0578, stu0355, stu0523

Subsystem: Nucleotide Salvage Pathway